Carbohydrates and related molecules in an organism or community that the file does not name
Subsystem of P3_A3 (Mvgnu/glyclact), a genome-scale metabolic model of an organism or community that the file does not name. It holds 13 reactions and 17 genes.
The model file names no subsystems; reactions are grouped by the subsystem or pathway that their identifiers have in BiGG, VMH, KEGG or MetaCyc, so a group may be only a fragment of its pathway.

1. Arabinose reductase (ARABRr), EC 1.1.1.2, 1.1.1.21
   L-Arabinose + H+ + NADPH <=> L Arabinitol + NADP+  (cytosol)
   Genes: AGLDBDBL_01502 or AGLDBDBL_02222

2. Beta glucosidase  cellobiose (BG_CELLB), EC 3.2.1.21, 3.2.1.74
   Cellobiose + H2O => 2 D-Glucose  (extracellular space)
   Genes: AGLDBDBL_01181 or AGLDBDBL_01214

3. Beta glucosidase  methyl alpha D glucoside (BG_MADG), EC 3.2.1.21
   H2O + Alpha Methyl D glucoside => D-Glucose + Methanol  (extracellular space)
   Genes: AGLDBDBL_01214

4. Beta glucosidase (BG_MBDG), EC 3.2.1.21
   H2O + Beta Methylglucoside => D-Glucose + Methanol  (extracellular space)
   Genes: AGLDBDBL_01214

5. FORAMD, EC 3.5.1.49
   Formamide + H2O => Formate + Ammonium  (cytosol)

6. Glyoxalate carboligase (GLXCBL), EC 4.1.1.47
   2 Glyoxylate + H+ => 2 Hydroxy 3 oxopropanoate + CO2  (cytosol)

7. 2 hydroxy 3 oxopropionate reductase  NAD (HOXPRx), EC 1.1.1.60
   (R)-Glycerate + NAD+ <=> 2 Hydroxy 3 oxopropanoate + H+ + NADH  (cytosol)
   Genes: AGLDBDBL_02094

8. Gluconokinase (GNKr), EC 2.7.1.12
   ATP + D Gluconate <=> 6-Phospho-D-gluconate + ADP + H+  (cytosol)

9. Inositol catabolic reactions  lumped (INSCR)
   2-Inosose + ATP => ADP + Dihydroxyacetone phosphate + 2 H+ + Malonate semialdehyde  (cytosol)
   Genes: AGLDBDBL_01192 and AGLDBDBL_01193 and AGLDBDBL_01194 and AGLDBDBL_01199

10. Maltodextrin glucosidase  dextrin (MLTG6)
   Dextrin + 2 H2O => 2 D-Glucose  (cytosol)
   Genes: AGLDBDBL_02301

11. Salicin 6 phosphate glucohydrolase (S6PG), EC 3.2.1.86
   H2O + Salicin 6-phosphate => 2 Hydroxymethyl phenol + D-Glucose 6-phosphate  (cytosol)
   Genes: AGLDBDBL_01239 or AGLDBDBL_02684 or AGLDBDBL_02800

12. Succinate dehydrogenase (SUCD5_BS)
   FADH2 [cytosol] + 2 H+ [extracellular space] + Menaquinone 7 [cytosol] => FAD [cytosol] + 2 H+ [cytosol] + Menaquinol 7 [cytosol]
   Genes: AGLDBDBL_00815 and AGLDBDBL_00816 and AGLDBDBL_00817

13. Tartrate decarboxylase (TARTDC), EC 4.1.1.73
   H+ + L-tartrate => CO2 + (R)-Glycerate  (cytosol)
   Genes: AGLDBDBL_01813

Genes: AGLDBDBL_01502, AGLDBDBL_02222, AGLDBDBL_01181, AGLDBDBL_01214, AGLDBDBL_02094, AGLDBDBL_01192, AGLDBDBL_01193, AGLDBDBL_01194, AGLDBDBL_01199, AGLDBDBL_02301, AGLDBDBL_01239, AGLDBDBL_02684, AGLDBDBL_02800, AGLDBDBL_00815, AGLDBDBL_00816, AGLDBDBL_00817, AGLDBDBL_01813